One subsystem of Path2Models BMID000000140778, a genome-scale metabolic model of Treponema pallidum subsp. pertenue (strain Gauthier): 8 reactions and 3 genes.
The model assigns no subsystems; reactions are grouped by the KEGG pathway of their KEGG reaction, so a group may be only a fragment of its pathway. Arrows are two-way because the pipeline did not curate directions.

- L-glutamine zwitterion + beta-D-fructofuranose 6-phosphate(2-) <=> 2-ammonio-2-deoxy-D-glucopyranose 6-phosphate(1-) + L-glutamate in the intracellular. L-glutamine:D-fructose-6-phosphate isomerase (deaminating) (EC 2.6.1.16), encoded by TPEGAU_0861. KEGG R00768.
- H(+) + 2-oxoglutarate + L-glutamine zwitterion + NADPH <=> NADP(+) + 2 L-glutamate in the intracellular. L-Glutamate:NADP+ oxidoreductase (transaminating) (EC 1.4.1.13), encoded by TPEGAU_0735. KEGG R00114.
- H(+) + NADH(2-) + 2-oxoglutarate + L-glutamine zwitterion <=> NAD(+) + 2 L-glutamate in the intracellular. L-glutamate:NAD+ oxidoreductase (transaminating) (EC 1.4.1.14), encoded by TPEGAU_0735. KEGG R00093.
- H2O + ATP + L-glutamine zwitterion + L-aspartate(1-) <=> H(+) + diphosphate(3-) + AMP + L-asparagine zwitterion + L-glutamate in the intracellular. L-aspartate:L-glutamine amido-ligase (AMP-forming) (EC 6.3.5.4), encoded by TPEGAU_0556 or TPEGAU_0735. KEGG R00578.
- H(+) + diphosphate(3-) + AMP + L-asparagine zwitterion <=> NH4(+) + ATP + L-aspartate(1-) in the intracellular. L-aspartate:ammonia ligase (AMP-forming) (EC 6.3.1.1, 6.3.5.4), encoded by TPEGAU_0556. KEGG R00483.
- NH4(+) + L-aspartate(1-) <=> L-asparagine zwitterion + H2O in the intracellular. L-Asparagine amidohydrolase (EC 3.5.1.1, 3.5.1.38, 3.5.5.4), encoded by TPEGAU_0556. KEGG R00485.
- H2O + NAD(+) + L-glutamate <=> H(+) + NADH(2-) + NH4(+) + 2-oxoglutarate in the intracellular. L-glutamate:NAD+ oxidoreductase (deaminating) (EC 1.4.1.2, 1.4.1.3, 1.4.1.4), encoded by TPEGAU_0735. KEGG R00243.
- H2O + NADP(+) + L-glutamate <=> H(+) + NH4(+) + 2-oxoglutarate + NADPH in the intracellular. L-Glutamate:NADP+ oxidoreductase (deaminating) (EC 1.4.1.13, 1.4.1.2, 1.4.1.3, 1.4.1.4), encoded by TPEGAU_0735. KEGG R00248.

Subsystem: Alanine, aspartate and glutamate metabolism